modelPP_hLF (edkerk/pcSecYeastSpecies): Reactions with no subsystem (part 31 of 115)
Organism: Komagataella phaffii GS115
18092 reactions and 849 genes.

6168. PAS chr3 0036 M8 GLNG Golgi N linked glycosylation II sec Mnn2pB complex
   0.4 GDP-D-mannose + PAS_chr3_0036_M8_GNG_G3 -> 0.4 GDP + PAS_chr3_0036_M8_GNG_G4  (Golgi)

6169. PAS chr3 0036 M8 GLNG Golgi N linked glycosylation II sec Mnn2pC complex
   0.4 GDP-D-mannose + PAS_chr3_0036_M8_GNG_G3 -> 0.4 GDP + PAS_chr3_0036_M8_GNG_G4  (Golgi)

6170. PAS_chr3_0037 folding into m
   PAS_chr3_0037_peptide -> PAS_chr3_0037_folding  (mitochondrion)

6171. PAS_chr3_0037 Misfolding
   PAS_chr3_0037_folding -> PAS_chr3_0037_misfolding  (mitochondrion)

6172. PAS_chr3_0037 Misfolding
   PAS_chr3_0037_misfolding -> PAS_chr3_0037_subunit  (mitochondrion)

6173. PAS chr3 0040 ERAD misfold sec Kar2p complex
   7 ATP + 7 H2O + PAS_chr3_0040 -> 7 ADP + 7 Phosphate + 7 H+ + PAS_chr3_0040_misf  (endoplasmic reticulum)

6174. PAS_chr3_0040_ERAD2B
   PAS_chr3_0040_misf -> PAS_chr3_0040_misf_G1  (endoplasmic reticulum)

6175. PAS_chr3_0040_ER no real function3
   PAS_chr3_0040_misf_G1 -> PAS_chr3_0040_misf_G2  (endoplasmic reticulum)

6176. PAS_chr3_0040_ER no real function4
   PAS_chr3_0040_misf_G2 -> PAS_chr3_0040_misf_G3  (endoplasmic reticulum)

6177. PAS chr3 0040 GPImisfoldII
   PAS_chr3_0040_misf_G3 -> PAS_chr3_0040_misf_G4  (endoplasmic reticulum)

6178. PAS_chr3_0040_Survaliancecplx formation of misfoled protein_Yos9p_Hrd3p_Hrd1p_Usa1p_Der1p
   PAS_chr3_0040_misf_G4 -> PAS_chr3_0040_misf_G5  (endoplasmic reticulum)

6179. PAS_chr3_0040_cycle_accumulation
   PAS_chr3_0040_misf -> PAS_chr3_0040_misf2  (endoplasmic reticulum)

6180. PAS chr3 0040 cycle accumulation sec acc kar2p complex
   70 ATP + 70 H2O + PAS_chr3_0040_misf2 -> 70 ADP + 70 Phosphate + 70 H+ + PAS_chr3_0040_misfolding_acc  (endoplasmic reticulum)

6181. PAS chr3 0040 ERAD sec Dsk2p Rad23p Uba1p complex
   PAS_chr3_0040_misf_G6 -> PAS_chr3_0040_misfolding  (cytoplasm)

6182. PAS_chr3_0040_degradation_misfolding_c
   PAS_chr3_0040_misfolding -> PAS_chr3_0040_subunit  (cytoplasm)

6183. r_PAS_chr3_0040_subunit_degradation
   354 H2O + 354 ATP + PAS_chr3_0040_subunit -> 354 H+ + 354 Phosphate + 10 L-Glutamine + 12 L-Glutamate + 354 ADP + 6 L-Methionine + 18 L-Serine + 17 L-Alanine + 8 L-Aspartate + 26 Glycine + 10 L-Asparagine + 11 L-Arginine + 5 L-Tryptophan + 14 L-Phenylalanine + 20 L-Lysine + 9 L-Tyrosine + 21 L-Threonine + 2 L-Cysteine + 29 L-Leucine + L-Histidine + 30 L-Valine + 11 L-Proline + 14 L-Isoleucine  (cytoplasm)

6184. PAS_chr3_0040_s_COPII_normal_ERGL1A_sec_Sec12p_Sar1p_Sec23p_Sec24p_Erv29p_Bet1p_Bos1p_complex Pre budding complex forming for soluble proteins
   H2O + GTP + PAS_chr3_0040 -> Phosphate + H+ + GDP + PAS_chr3_0040_COP_coated  (endoplasmic reticulum)

6185. PAS_chr3_0040_s_COPII_normal_ERGL1A_sec_Sec12p_Sar1p_Shl23p_Lst1p_Erv29p_Bet1p_Bos1p_complex Pre budding complex forming for soluble proteins
   H2O + GTP + PAS_chr3_0040 -> Phosphate + H+ + GDP + PAS_chr3_0040_COP_coated  (endoplasmic reticulum)

6186. PAS_chr3_0040 Mature
   PAS_chr3_0040 -> PAS_chr3_0040_mature  (Golgi)

6187. PAS_chr3_0053_degradation_misfolding_c
   PAS_chr3_0053_misfolding -> PAS_chr3_0053_subunit  (cytoplasm)

6188. r_PAS_chr3_0053_subunit_degradation
   380 H2O + 380 ATP + PAS_chr3_0053_subunit -> 380 H+ + 380 Phosphate + 9 L-Glutamine + 15 L-Glutamate + 380 ADP + 6 L-Methionine + 11 L-Serine + 28 L-Alanine + 9 L-Aspartate + 12 Glycine + 6 L-Asparagine + 10 L-Arginine + 14 L-Tryptophan + 27 L-Phenylalanine + 20 L-Lysine + 16 L-Tyrosine + 16 L-Threonine + 4 L-Cysteine + 31 L-Leucine + 19 L-Histidine + 12 L-Valine + 15 L-Proline + 14 L-Isoleucine  (cytoplasm)

6189. PAS chr3 0053 OG M1 M8 GLNG Golgi N linked glycosylation I sec Och1p complex
   GDP-D-mannose + PAS_chr3_0053_OG_M1_M8 -> GDP + PAS_chr3_0053_OG_M1_M8_GNG_G1  (Golgi)

6190. PAS chr3 0053 OG M1 M8 GLNG Golgi N linked glycosylation II sec MPOLI complex
   1.8 GDP-D-mannose + PAS_chr3_0053_OG_M1_M8_GNG_G1 -> 1.8 GDP + PAS_chr3_0053_OG_M1_M8_GNG_G2  (Golgi)

6191. PAS chr3 0053 OG M1 M8 GLNG Golgi N linked glycosylation III sec MPoLII complex
   6 GDP-D-mannose + PAS_chr3_0053_OG_M1_M8_GNG_G2 -> 6 GDP + PAS_chr3_0053_OG_M1_M8_GNG_G3  (Golgi)

6192. PAS chr3 0053 OG M1 M8 GLNG Golgi N linked glycosylation II sec Mnn2pA complex
   0.2 GDP-D-mannose + PAS_chr3_0053_OG_M1_M8_GNG_G3 -> 0.2 GDP + PAS_chr3_0053_OG_M1_M8_GNG_G4  (Golgi)

6193. PAS chr3 0053 OG M1 M8 GNG G4 GLOG Golgi O linked manosylation I sec KTR complex
   2 GDP-D-mannose + PAS_chr3_0053_OG_M1_M8_GNG_G4 -> 2 GDP + PAS_chr3_0053_OG_M1_M8_GNG_G4_GOG_G1  (Golgi)

6194. PAS_chr3_0053_OG_M1_M8_GNG_G4_GOG_G1 Mature
   PAS_chr3_0053_OG_M1_M8_GNG_G4_GOG_G1 -> PAS_chr3_0053_OG_M1_M8_GNG_G4_GOG_G1_mature  (Golgi)

6195. PAS chr3 0053 OG M1 M8 GLNG Golgi N linked glycosylation II sec Mnn2pB complex
   0.2 GDP-D-mannose + PAS_chr3_0053_OG_M1_M8_GNG_G3 -> 0.2 GDP + PAS_chr3_0053_OG_M1_M8_GNG_G4  (Golgi)

6196. PAS chr3 0053 OG M1 M8 GLNG Golgi N linked glycosylation II sec Mnn2pC complex
   0.2 GDP-D-mannose + PAS_chr3_0053_OG_M1_M8_GNG_G3 -> 0.2 GDP + PAS_chr3_0053_OG_M1_M8_GNG_G4  (Golgi)

6197. PAS_chr3_0053_OG_M1_M8_GNG_G4_GOG_G1_mature_GLER3_final demand
   PAS_chr3_0053_mature -> PAS_chr3_0053_folding  (endoplasmic reticulum)

6198. PAS_chr3_0058 folding into m
   PAS_chr3_0058_peptide -> PAS_chr3_0058_folding  (mitochondrion)

6199. PAS_chr3_0058 Misfolding
   PAS_chr3_0058_folding -> PAS_chr3_0058_misfolding  (mitochondrion)

6200. PAS_chr3_0058 Misfolding
   PAS_chr3_0058_misfolding -> PAS_chr3_0058_subunit  (mitochondrion)

6201. PAS_chr3_0059 folding into m
   PAS_chr3_0059_peptide -> PAS_chr3_0059_folding  (mitochondrion)

6202. PAS_chr3_0059 Misfolding
   PAS_chr3_0059_folding -> PAS_chr3_0059_misfolding  (mitochondrion)

6203. PAS_chr3_0059 Misfolding
   PAS_chr3_0059_misfolding -> PAS_chr3_0059_subunit  (mitochondrion)

6204. PAS_chr3_0069 folding into m
   PAS_chr3_0069_peptide -> PAS_chr3_0069_folding  (mitochondrion)

6205. PAS_chr3_0069 Misfolding
   PAS_chr3_0069_folding -> PAS_chr3_0069_misfolding  (mitochondrion)

6206. PAS_chr3_0069 Misfolding
   PAS_chr3_0069_misfolding -> PAS_chr3_0069_subunit  (mitochondrion)

6207. PAS chr3 0072 ERAD misfold sec Kar2p complex
   7 ATP + 7 H2O + PAS_chr3_0072 -> 7 ADP + 7 Phosphate + 7 H+ + PAS_chr3_0072_misf  (endoplasmic reticulum)

6208. PAS_chr3_0072_ERAD2B
   PAS_chr3_0072_misf -> PAS_chr3_0072_misf_G1  (endoplasmic reticulum)

6209. PAS_chr3_0072_ER no real function3
   PAS_chr3_0072_misf_G1 -> PAS_chr3_0072_misf_G2  (endoplasmic reticulum)

6210. PAS_chr3_0072_ER no real function4
   PAS_chr3_0072_misf_G2 -> PAS_chr3_0072_misf_G3  (endoplasmic reticulum)

6211. PAS chr3 0072 GPImisfoldII
   PAS_chr3_0072_misf_G3 -> PAS_chr3_0072_misf_G4  (endoplasmic reticulum)

6212. PAS chr3 0072 sec Ubc6p Ubc7p Hrd1p Hrd3p Der1p complex
   PAS_chr3_0072_misf_G4 -> PAS_chr3_0072_misf_G5  (endoplasmic reticulum)

6213. PAS_chr3_0072_ERADM2_sec_Ubc6p_Ubc7p_Doa10p_complex
   PAS_chr3_0072_misf_G4 -> PAS_chr3_0072_misf_G5  (endoplasmic reticulum)

6214. PAS_chr3_0072_cycle_accumulation
   PAS_chr3_0072_misf -> PAS_chr3_0072_misf2  (endoplasmic reticulum)

6215. PAS chr3 0072 cycle accumulation sec acc kar2p complex
   70 ATP + 70 H2O + PAS_chr3_0072_misf2 -> 70 ADP + 70 Phosphate + 70 H+ + PAS_chr3_0072_misfolding_acc  (endoplasmic reticulum)

6216. PAS chr3 0072 ERAD sec Dsk2p Rad23p Uba1p complex
   PAS_chr3_0072_misf_G6 -> PAS_chr3_0072_misfolding  (cytoplasm)

6217. PAS_chr3_0072_degradation_misfolding_c
   PAS_chr3_0072_misfolding -> PAS_chr3_0072_subunit  (cytoplasm)

6218. r_PAS_chr3_0072_subunit_degradation
   361 H2O + 361 ATP + PAS_chr3_0072_subunit -> 361 H+ + 361 Phosphate + 7 L-Glutamine + 10 L-Glutamate + 361 ADP + 4 L-Methionine + 31 L-Serine + 15 L-Alanine + 13 L-Aspartate + 13 Glycine + 13 L-Asparagine + 9 L-Arginine + 5 L-Tryptophan + 17 L-Phenylalanine + 15 L-Lysine + 13 L-Tyrosine + 16 L-Threonine + 4 L-Cysteine + 40 L-Leucine + 6 L-Histidine + 26 L-Valine + 9 L-Proline + 13 L-Isoleucine  (cytoplasm)

6219. PAS_chr3_0072_COPII_TransM_ERGL1B_sec_Sec12p_Sar1p_Sec23p_Sec24p_Bet1p_Bos1p_complex Pre budding complex forming for soluble proteins
   H2O + GTP + PAS_chr3_0072 -> Phosphate + H+ + GDP + PAS_chr3_0072_COP_coated  (endoplasmic reticulum)

6220. PAS_chr3_0072_COPII_TransM_ERGL1B_sec_Sec12p_Sar1p_Shl23p_Lst1p_Bet1p_Bos1p_complex Pre budding complex forming for soluble proteins
   H2O + GTP + PAS_chr3_0072 -> Phosphate + H+ + GDP + PAS_chr3_0072_COP_coated  (endoplasmic reticulum)

6221. PAS_chr3_0072 Mature
   PAS_chr3_0072 -> PAS_chr3_0072_mature  (Golgi)

6222. PAS_chr3_0073_degradation_misfolding_c
   PAS_chr3_0073_misfolding -> PAS_chr3_0073_subunit  (cytoplasm)

6223. r_PAS_chr3_0073_subunit_degradation
   960 H2O + 960 ATP + PAS_chr3_0073_subunit -> 960 H+ + 960 Phosphate + 24 L-Glutamine + 54 L-Glutamate + 960 ADP + 13 L-Methionine + 74 L-Serine + 48 L-Alanine + 40 L-Aspartate + 41 Glycine + 26 L-Asparagine + 51 L-Arginine + 5 L-Tryptophan + 39 L-Phenylalanine + 53 L-Lysine + 23 L-Tyrosine + 37 L-Threonine + 7 L-Cysteine + 67 L-Leucine + 13 L-Histidine + 44 L-Valine + 30 L-Proline + 51 L-Isoleucine  (cytoplasm)

6224. PAS chr3 0073 OG M1 GLOG Golgi O linked manosylation I sec KTR complex
   2 GDP-D-mannose + PAS_chr3_0073_OG_M1 -> 2 GDP + PAS_chr3_0073_OG_M1_GOG_G1  (Golgi)

6225. PAS_chr3_0073_OG_M1_GOG_G1 Mature
   PAS_chr3_0073_OG_M1_GOG_G1 -> PAS_chr3_0073_OG_M1_GOG_G1_mature  (Golgi)

6226. PAS_chr3_0099_degradation_misfolding_c
   PAS_chr3_0099_misfolding -> PAS_chr3_0099_subunit  (cytoplasm)

6227. r_PAS_chr3_0099_subunit_degradation
   474 H2O + 474 ATP + PAS_chr3_0099_subunit -> 474 H+ + 474 Phosphate + 12 L-Glutamine + 19 L-Glutamate + 474 ADP + 6 L-Methionine + 37 L-Serine + 27 L-Alanine + 12 L-Aspartate + 25 Glycine + 18 L-Asparagine + 16 L-Arginine + 2 L-Tryptophan + 15 L-Phenylalanine + 27 L-Lysine + 13 L-Tyrosine + 26 L-Threonine + 45 L-Leucine + 3 L-Histidine + 23 L-Valine + 15 L-Proline + 25 L-Isoleucine  (cytoplasm)

6228. PAS chr3 0099 OG M1 GLOG Golgi O linked manosylation I sec KTR complex
   4 GDP-D-mannose + PAS_chr3_0099_OG_M1 -> 4 GDP + PAS_chr3_0099_OG_M1_GOG_G1  (Golgi)

6229. PAS_chr3_0099_OG_M1_GOG_G1 Mature
   PAS_chr3_0099_OG_M1_GOG_G1 -> PAS_chr3_0099_OG_M1_GOG_G1_mature  (Golgi)

6230. PAS_chr3_0100 folding into m
   PAS_chr3_0100_peptide -> PAS_chr3_0100_folding  (mitochondrion)

6231. PAS_chr3_0100 Misfolding
   PAS_chr3_0100_folding -> PAS_chr3_0100_misfolding  (mitochondrion)

6232. PAS_chr3_0100 Misfolding
   PAS_chr3_0100_misfolding -> PAS_chr3_0100_subunit  (mitochondrion)

6233. PAS_chr3_0104 folding into m
   PAS_chr3_0104_peptide -> PAS_chr3_0104_folding  (mitochondrion)

6234. PAS_chr3_0104 Misfolding
   PAS_chr3_0104_folding -> PAS_chr3_0104_misfolding  (mitochondrion)

6235. PAS_chr3_0104 Misfolding
   PAS_chr3_0104_misfolding -> PAS_chr3_0104_subunit  (mitochondrion)

6236. PAS_chr3_0107_degradation_misfolding_c
   PAS_chr3_0107_misfolding -> PAS_chr3_0107_subunit  (cytoplasm)

6237. r_PAS_chr3_0107_subunit_degradation
   614 H2O + 614 ATP + PAS_chr3_0107_subunit -> 614 H+ + 614 Phosphate + 22 L-Glutamine + 25 L-Glutamate + 614 ADP + 13 L-Methionine + 42 L-Serine + 25 L-Alanine + 30 L-Aspartate + 30 Glycine + 23 L-Asparagine + 12 L-Arginine + 8 L-Tryptophan + 27 L-Phenylalanine + 39 L-Lysine + 27 L-Tyrosine + 26 L-Threonine + 4 L-Cysteine + 47 L-Leucine + 8 L-Histidine + 28 L-Valine + 24 L-Proline + 14 L-Isoleucine  (cytoplasm)

6238. PAS chr3 0107 OG M1 GLOG Golgi O linked manosylation I sec KTR complex
   2 GDP-D-mannose + PAS_chr3_0107_OG_M1 -> 2 GDP + PAS_chr3_0107_OG_M1_GOG_G1  (Golgi)

6239. PAS_chr3_0107_OG_M1_GOG_G1 Mature
   PAS_chr3_0107_OG_M1_GOG_G1 -> PAS_chr3_0107_OG_M1_GOG_G1_mature  (Golgi)

6240. PAS_chr3_0124_degradation_misfolding_c
   PAS_chr3_0124_misfolding -> PAS_chr3_0124_subunit  (cytoplasm)

6241. r_PAS_chr3_0124_subunit_degradation
   612 H2O + 612 ATP + PAS_chr3_0124_subunit -> 612 H+ + 612 Phosphate + 11 L-Glutamine + 26 L-Glutamate + 612 ADP + 10 L-Methionine + 24 L-Serine + 33 L-Alanine + 33 L-Aspartate + 31 Glycine + 21 L-Asparagine + 22 L-Arginine + 5 L-Tryptophan + 19 L-Phenylalanine + 32 L-Lysine + 21 L-Tyrosine + 20 L-Threonine + 8 L-Cysteine + 60 L-Leucine + 9 L-Histidine + 35 L-Valine + 22 L-Proline + 30 L-Isoleucine  (cytoplasm)

6242. PAS chr3 0124 OG M1 M8 GLNG Golgi N linked glycosylation I sec Och1p complex
   2 GDP-D-mannose + PAS_chr3_0124_OG_M1_M8 -> 2 GDP + PAS_chr3_0124_OG_M1_M8_GNG_G1  (Golgi)

6243. PAS chr3 0124 OG M1 M8 GLNG Golgi N linked glycosylation II sec MPOLI complex
   3.6 GDP-D-mannose + PAS_chr3_0124_OG_M1_M8_GNG_G1 -> 3.6 GDP + PAS_chr3_0124_OG_M1_M8_GNG_G2  (Golgi)

6244. PAS chr3 0124 OG M1 M8 GLNG Golgi N linked glycosylation III sec MPoLII complex
   12 GDP-D-mannose + PAS_chr3_0124_OG_M1_M8_GNG_G2 -> 12 GDP + PAS_chr3_0124_OG_M1_M8_GNG_G3  (Golgi)

6245. PAS chr3 0124 OG M1 M8 GLNG Golgi N linked glycosylation II sec Mnn2pA complex
   0.4 GDP-D-mannose + PAS_chr3_0124_OG_M1_M8_GNG_G3 -> 0.4 GDP + PAS_chr3_0124_OG_M1_M8_GNG_G4  (Golgi)

6246. PAS chr3 0124 OG M1 M8 GNG G4 GLOG Golgi O linked manosylation I sec KTR complex
   2 GDP-D-mannose + PAS_chr3_0124_OG_M1_M8_GNG_G4 -> 2 GDP + PAS_chr3_0124_OG_M1_M8_GNG_G4_GOG_G1  (Golgi)

6247. PAS_chr3_0124_OG_M1_M8_GNG_G4_GOG_G1 Mature
   PAS_chr3_0124_OG_M1_M8_GNG_G4_GOG_G1 -> PAS_chr3_0124_OG_M1_M8_GNG_G4_GOG_G1_mature  (Golgi)

6248. PAS chr3 0124 OG M1 M8 GLNG Golgi N linked glycosylation II sec Mnn2pB complex
   0.4 GDP-D-mannose + PAS_chr3_0124_OG_M1_M8_GNG_G3 -> 0.4 GDP + PAS_chr3_0124_OG_M1_M8_GNG_G4  (Golgi)

6249. PAS chr3 0124 OG M1 M8 GLNG Golgi N linked glycosylation II sec Mnn2pC complex
   0.4 GDP-D-mannose + PAS_chr3_0124_OG_M1_M8_GNG_G3 -> 0.4 GDP + PAS_chr3_0124_OG_M1_M8_GNG_G4  (Golgi)

6250. PAS_chr3_0141 folding into vm
   PAS_chr3_0141_peptide -> PAS_chr3_0141_folding  (vacuolar membrane)

6251. PAS_chr3_0141 Misfolding
   PAS_chr3_0141_folding -> PAS_chr3_0141_misfolding  (vacuolar membrane)

6252. PAS_chr3_0141 Misfolding
   PAS_chr3_0141_misfolding -> PAS_chr3_0141_subunit  (vacuolar membrane)

6253. PAS_chr3_0157 folding into n
   PAS_chr3_0157_peptide -> PAS_chr3_0157_folding  (nucleus)

6254. PAS_chr3_0157 Misfolding
   PAS_chr3_0157_folding -> PAS_chr3_0157_misfolding  (nucleus)

6255. PAS_chr3_0157 Misfolding
   PAS_chr3_0157_misfolding -> PAS_chr3_0157_subunit  (nucleus)

6256. PAS_chr3_0169 folding into m
   PAS_chr3_0169_peptide -> PAS_chr3_0169_folding  (mitochondrion)

6257. PAS_chr3_0169 Misfolding
   PAS_chr3_0169_folding -> PAS_chr3_0169_misfolding  (mitochondrion)

6258. PAS_chr3_0169 Misfolding
   PAS_chr3_0169_misfolding -> PAS_chr3_0169_subunit  (mitochondrion)

6259. PAS_chr3_0176 folding into m
   PAS_chr3_0176_peptide -> PAS_chr3_0176_folding  (mitochondrion)

6260. PAS_chr3_0176 Misfolding
   PAS_chr3_0176_folding -> PAS_chr3_0176_misfolding  (mitochondrion)

6261. PAS_chr3_0176 Misfolding
   PAS_chr3_0176_misfolding -> PAS_chr3_0176_subunit  (mitochondrion)

6262. PAS chr3 0177 ERAD misfold sec Kar2p complex
   7 ATP + 7 H2O + PAS_chr3_0177 -> 7 ADP + 7 Phosphate + 7 H+ + PAS_chr3_0177_misf  (endoplasmic reticulum)

6263. PAS_chr3_0177_ERAD2B
   PAS_chr3_0177_misf -> PAS_chr3_0177_misf_G1  (endoplasmic reticulum)

6264. PAS_chr3_0177_ER no real function3
   PAS_chr3_0177_misf_G1 -> PAS_chr3_0177_misf_G2  (endoplasmic reticulum)

6265. PAS_chr3_0177_ER no real function4
   PAS_chr3_0177_misf_G2 -> PAS_chr3_0177_misf_G3  (endoplasmic reticulum)

6266. PAS chr3 0177 GPImisfoldII
   PAS_chr3_0177_misf_G3 -> PAS_chr3_0177_misf_G4  (endoplasmic reticulum)

6267. PAS_chr3_0177_Survaliancecplx formation of misfoled protein_Yos9p_Hrd3p_Hrd1p_Usa1p_Der1p
   PAS_chr3_0177_misf_G4 -> PAS_chr3_0177_misf_G5  (endoplasmic reticulum)

6268. PAS_chr3_0177_cycle_accumulation
   PAS_chr3_0177_misf -> PAS_chr3_0177_misf2  (endoplasmic reticulum)

6269. PAS chr3 0177 cycle accumulation sec acc kar2p complex
   70 ATP + 70 H2O + PAS_chr3_0177_misf2 -> 70 ADP + 70 Phosphate + 70 H+ + PAS_chr3_0177_misfolding_acc  (endoplasmic reticulum)

6270. PAS chr3 0177 ERAD sec Dsk2p Rad23p Uba1p complex
   PAS_chr3_0177_misf_G6 -> PAS_chr3_0177_misfolding  (cytoplasm)

6271. PAS_chr3_0177_degradation_misfolding_c
   PAS_chr3_0177_misfolding -> PAS_chr3_0177_subunit  (cytoplasm)

6272. r_PAS_chr3_0177_subunit_degradation
   353 H2O + 353 ATP + PAS_chr3_0177_subunit -> 353 H+ + 353 Phosphate + 8 L-Glutamine + 7 L-Glutamate + 353 ADP + 7 L-Methionine + 19 L-Serine + 30 L-Alanine + 10 L-Aspartate + 28 Glycine + 7 L-Asparagine + 10 L-Arginine + L-Tryptophan + 13 L-Phenylalanine + 22 L-Lysine + 8 L-Tyrosine + 20 L-Threonine + 2 L-Cysteine + 31 L-Leucine + 26 L-Valine + 11 L-Proline + 13 L-Isoleucine  (cytoplasm)

6273. PAS_chr3_0177_s_COPII_normal_ERGL1A_sec_Sec12p_Sar1p_Sec23p_Sec24p_Erv29p_Bet1p_Bos1p_complex Pre budding complex forming for soluble proteins
   H2O + GTP + PAS_chr3_0177 -> Phosphate + H+ + GDP + PAS_chr3_0177_COP_coated  (endoplasmic reticulum)

6274. PAS_chr3_0177_s_COPII_normal_ERGL1A_sec_Sec12p_Sar1p_Shl23p_Lst1p_Erv29p_Bet1p_Bos1p_complex Pre budding complex forming for soluble proteins
   H2O + GTP + PAS_chr3_0177 -> Phosphate + H+ + GDP + PAS_chr3_0177_COP_coated  (endoplasmic reticulum)

6275. PAS_chr3_0177 Mature
   PAS_chr3_0177 -> PAS_chr3_0177_mature  (Golgi)

6276. PAS_chr3_0181 folding into m
   PAS_chr3_0181_peptide -> PAS_chr3_0181_folding  (mitochondrion)

6277. PAS_chr3_0181 Misfolding
   PAS_chr3_0181_folding -> PAS_chr3_0181_misfolding  (mitochondrion)

6278. PAS_chr3_0181 Misfolding
   PAS_chr3_0181_misfolding -> PAS_chr3_0181_subunit  (mitochondrion)

6279. PAS_chr3_0184_degradation_misfolding_c
   PAS_chr3_0184_misfolding -> PAS_chr3_0184_subunit  (cytoplasm)

6280. r_PAS_chr3_0184_subunit_degradation
   617 H2O + 617 ATP + PAS_chr3_0184_subunit -> 617 H+ + 617 Phosphate + 28 L-Glutamine + 28 L-Glutamate + 617 ADP + 10 L-Methionine + 39 L-Serine + 24 L-Alanine + 26 L-Aspartate + 28 Glycine + 31 L-Asparagine + 14 L-Arginine + 3 L-Tryptophan + 20 L-Phenylalanine + 42 L-Lysine + 28 L-Tyrosine + 23 L-Threonine + 6 L-Cysteine + 32 L-Leucine + 12 L-Histidine + 33 L-Valine + 23 L-Proline + 26 L-Isoleucine  (cytoplasm)

6281. PAS chr3 0184 OG M1 M8 GLNG Golgi N linked glycosylation I sec Och1p complex
   GDP-D-mannose + PAS_chr3_0184_OG_M1_M8 -> GDP + PAS_chr3_0184_OG_M1_M8_GNG_G1  (Golgi)

6282. PAS chr3 0184 OG M1 M8 GLNG Golgi N linked glycosylation II sec MPOLI complex
   1.8 GDP-D-mannose + PAS_chr3_0184_OG_M1_M8_GNG_G1 -> 1.8 GDP + PAS_chr3_0184_OG_M1_M8_GNG_G2  (Golgi)

6283. PAS chr3 0184 OG M1 M8 GLNG Golgi N linked glycosylation III sec MPoLII complex
   6 GDP-D-mannose + PAS_chr3_0184_OG_M1_M8_GNG_G2 -> 6 GDP + PAS_chr3_0184_OG_M1_M8_GNG_G3  (Golgi)

6284. PAS chr3 0184 OG M1 M8 GLNG Golgi N linked glycosylation II sec Mnn2pA complex
   0.2 GDP-D-mannose + PAS_chr3_0184_OG_M1_M8_GNG_G3 -> 0.2 GDP + PAS_chr3_0184_OG_M1_M8_GNG_G4  (Golgi)

6285. PAS chr3 0184 OG M1 M8 GNG G4 GLOG Golgi O linked manosylation I sec KTR complex
   2 GDP-D-mannose + PAS_chr3_0184_OG_M1_M8_GNG_G4 -> 2 GDP + PAS_chr3_0184_OG_M1_M8_GNG_G4_GOG_G1  (Golgi)

6286. PAS_chr3_0184_OG_M1_M8_GNG_G4_GOG_G1 Mature
   PAS_chr3_0184_OG_M1_M8_GNG_G4_GOG_G1 -> PAS_chr3_0184_OG_M1_M8_GNG_G4_GOG_G1_mature  (Golgi)

6287. PAS chr3 0184 OG M1 M8 GLNG Golgi N linked glycosylation II sec Mnn2pB complex
   0.2 GDP-D-mannose + PAS_chr3_0184_OG_M1_M8_GNG_G3 -> 0.2 GDP + PAS_chr3_0184_OG_M1_M8_GNG_G4  (Golgi)

6288. PAS chr3 0184 OG M1 M8 GLNG Golgi N linked glycosylation II sec Mnn2pC complex
   0.2 GDP-D-mannose + PAS_chr3_0184_OG_M1_M8_GNG_G3 -> 0.2 GDP + PAS_chr3_0184_OG_M1_M8_GNG_G4  (Golgi)

6289. PAS chr3 0198 ERAD misfold sec Kar2p complex
   7 ATP + 7 H2O + PAS_chr3_0198 -> 7 ADP + 7 Phosphate + 7 H+ + PAS_chr3_0198_misf  (endoplasmic reticulum)

6290. PAS_chr3_0198_ERAD2B
   PAS_chr3_0198_misf -> PAS_chr3_0198_misf_G1  (endoplasmic reticulum)

6291. PAS_chr3_0198_ER no real function3
   PAS_chr3_0198_misf_G1 -> PAS_chr3_0198_misf_G2  (endoplasmic reticulum)

6292. PAS_chr3_0198_ER no real function4
   PAS_chr3_0198_misf_G2 -> PAS_chr3_0198_misf_G3  (endoplasmic reticulum)

6293. PAS chr3 0198 GPImisfoldII
   PAS_chr3_0198_misf_G3 -> PAS_chr3_0198_misf_G4  (endoplasmic reticulum)

6294. PAS chr3 0198 sec Ubc6p Ubc7p Hrd1p Hrd3p Der1p complex
   PAS_chr3_0198_misf_G4 -> PAS_chr3_0198_misf_G5  (endoplasmic reticulum)

6295. PAS_chr3_0198_ERADM2_sec_Ubc6p_Ubc7p_Doa10p_complex
   PAS_chr3_0198_misf_G4 -> PAS_chr3_0198_misf_G5  (endoplasmic reticulum)

6296. PAS_chr3_0198_cycle_accumulation
   PAS_chr3_0198_misf -> PAS_chr3_0198_misf2  (endoplasmic reticulum)

6297. PAS chr3 0198 cycle accumulation sec acc kar2p complex
   70 ATP + 70 H2O + PAS_chr3_0198_misf2 -> 70 ADP + 70 Phosphate + 70 H+ + PAS_chr3_0198_misfolding_acc  (endoplasmic reticulum)

6298. PAS chr3 0198 ERAD sec Dsk2p Rad23p Uba1p complex
   PAS_chr3_0198_misf_G6 -> PAS_chr3_0198_misfolding  (cytoplasm)

6299. PAS_chr3_0198_degradation_misfolding_c
   PAS_chr3_0198_misfolding -> PAS_chr3_0198_subunit  (cytoplasm)

6300. r_PAS_chr3_0198_subunit_degradation
   348 H2O + 348 ATP + PAS_chr3_0198_subunit -> 348 H+ + 348 Phosphate + 7 L-Glutamine + 15 L-Glutamate + 348 ADP + 6 L-Methionine + 23 L-Serine + 18 L-Alanine + 12 L-Aspartate + 19 Glycine + 4 L-Asparagine + 12 L-Arginine + 6 L-Tryptophan + 20 L-Phenylalanine + 6 L-Lysine + 10 L-Tyrosine + 18 L-Threonine + 7 L-Cysteine + 24 L-Leucine + 6 L-Histidine + 19 L-Valine + 14 L-Proline + 23 L-Isoleucine  (cytoplasm)

6301. PAS_chr3_0198_COPII_TransM_ERGL1B_sec_Sec12p_Sar1p_Sec23p_Sec24p_Bet1p_Bos1p_complex Pre budding complex forming for soluble proteins
   H2O + GTP + PAS_chr3_0198 -> Phosphate + H+ + GDP + PAS_chr3_0198_COP_coated  (endoplasmic reticulum)

6302. PAS_chr3_0198_COPII_TransM_ERGL1B_sec_Sec12p_Sar1p_Shl23p_Lst1p_Bet1p_Bos1p_complex Pre budding complex forming for soluble proteins
   H2O + GTP + PAS_chr3_0198 -> Phosphate + H+ + GDP + PAS_chr3_0198_COP_coated  (endoplasmic reticulum)

6303. PAS_chr3_0198 Mature
   PAS_chr3_0198 -> PAS_chr3_0198_mature  (Golgi)

6304. PAS chr3 0215 ERAD misfold sec Kar2p complex
   10 ATP + 10 H2O + PAS_chr3_0215 -> 10 ADP + 10 Phosphate + 10 H+ + PAS_chr3_0215_misf  (endoplasmic reticulum)

6305. PAS_chr3_0215_ERAD2B
   PAS_chr3_0215_misf -> PAS_chr3_0215_misf_G1  (endoplasmic reticulum)

6306. PAS_chr3_0215_ER no real function3
   PAS_chr3_0215_misf_G1 -> PAS_chr3_0215_misf_G2  (endoplasmic reticulum)

6307. PAS_chr3_0215_ER no real function4
   PAS_chr3_0215_misf_G2 -> PAS_chr3_0215_misf_G3  (endoplasmic reticulum)

6308. PAS chr3 0215 GPImisfoldII
   PAS_chr3_0215_misf_G3 -> PAS_chr3_0215_misf_G4  (endoplasmic reticulum)

6309. PAS_chr3_0215_Survaliancecplx formation of misfoled protein_Yos9p_Hrd3p_Hrd1p_Usa1p_Der1p
   PAS_chr3_0215_misf_G4 -> PAS_chr3_0215_misf_G5  (endoplasmic reticulum)

6310. PAS_chr3_0215_cycle_accumulation
   PAS_chr3_0215_misf -> PAS_chr3_0215_misf2  (endoplasmic reticulum)

6311. PAS chr3 0215 cycle accumulation sec acc kar2p complex
   100 ATP + 100 H2O + PAS_chr3_0215_misf2 -> 100 ADP + 100 Phosphate + 100 H+ + PAS_chr3_0215_misfolding_acc  (endoplasmic reticulum)

6312. PAS chr3 0215 ERAD sec Dsk2p Rad23p Uba1p complex
   PAS_chr3_0215_misf_G6 -> PAS_chr3_0215_misfolding  (cytoplasm)

6313. PAS_chr3_0215_degradation_misfolding_c
   PAS_chr3_0215_misfolding -> PAS_chr3_0215_subunit  (cytoplasm)

6314. r_PAS_chr3_0215_subunit_degradation
   466 H2O + 466 ATP + PAS_chr3_0215_subunit -> 466 H+ + 466 Phosphate + 9 L-Glutamine + 26 L-Glutamate + 466 ADP + 8 L-Methionine + 24 L-Serine + 11 L-Alanine + 26 L-Aspartate + 16 Glycine + 22 L-Asparagine + 21 L-Arginine + 9 L-Tryptophan + 27 L-Phenylalanine + 23 L-Lysine + 30 L-Tyrosine + 19 L-Threonine + 8 L-Cysteine + 21 L-Leucine + 11 L-Histidine + 18 L-Valine + 15 L-Proline + 16 L-Isoleucine  (cytoplasm)

6315. PAS_chr3_0215_COPII_TransM_ERGL1B_sec_Sec12p_Sar1p_Sec23p_Sec24p_Bet1p_Bos1p_complex Pre budding complex forming for soluble proteins
   H2O + GTP + PAS_chr3_0215 -> Phosphate + H+ + GDP + PAS_chr3_0215_COP_coated  (endoplasmic reticulum)

6316. PAS_chr3_0215_COPII_TransM_ERGL1B_sec_Sec12p_Sar1p_Shl23p_Lst1p_Bet1p_Bos1p_complex Pre budding complex forming for soluble proteins
   H2O + GTP + PAS_chr3_0215 -> Phosphate + H+ + GDP + PAS_chr3_0215_COP_coated  (endoplasmic reticulum)

6317. PAS_chr3_0215 Mature
   PAS_chr3_0215 -> PAS_chr3_0215_mature  (Golgi)

6318. PAS chr3 0218 ERAD misfold sec Kar2p complex
   12 ATP + 12 H2O + PAS_chr3_0218 -> 12 ADP + 12 Phosphate + 12 H+ + PAS_chr3_0218_misf  (endoplasmic reticulum)

6319. PAS_chr3_0218_ERAD2B
   PAS_chr3_0218_misf -> PAS_chr3_0218_misf_G1  (endoplasmic reticulum)

6320. PAS_chr3_0218_ER no real function3
   PAS_chr3_0218_misf_G1 -> PAS_chr3_0218_misf_G2  (endoplasmic reticulum)

6321. PAS_chr3_0218_ER no real function4
   PAS_chr3_0218_misf_G2 -> PAS_chr3_0218_misf_G3  (endoplasmic reticulum)

6322. PAS chr3 0218 GPImisfoldII
   PAS_chr3_0218_misf_G3 -> PAS_chr3_0218_misf_G4  (endoplasmic reticulum)

6323. PAS chr3 0218 sec Ubc6p Ubc7p Hrd1p Hrd3p Der1p complex
   PAS_chr3_0218_misf_G4 -> PAS_chr3_0218_misf_G5  (endoplasmic reticulum)

6324. PAS_chr3_0218_ERADM2_sec_Ubc6p_Ubc7p_Doa10p_complex
   PAS_chr3_0218_misf_G4 -> PAS_chr3_0218_misf_G5  (endoplasmic reticulum)

6325. PAS_chr3_0218_cycle_accumulation
   PAS_chr3_0218_misf -> PAS_chr3_0218_misf2  (endoplasmic reticulum)

6326. PAS chr3 0218 cycle accumulation sec acc kar2p complex
   120 ATP + 120 H2O + PAS_chr3_0218_misf2 -> 120 ADP + 120 Phosphate + 120 H+ + PAS_chr3_0218_misfolding_acc  (endoplasmic reticulum)

6327. PAS chr3 0218 ERAD sec Dsk2p Rad23p Uba1p complex
   PAS_chr3_0218_misf_G6 -> PAS_chr3_0218_misfolding  (cytoplasm)

6328. PAS_chr3_0218_degradation_misfolding_c
   PAS_chr3_0218_misfolding -> PAS_chr3_0218_subunit  (cytoplasm)

6329. r_PAS_chr3_0218_subunit_degradation
   598 H2O + 598 ATP + PAS_chr3_0218_subunit -> 598 H+ + 598 Phosphate + 14 L-Glutamine + 23 L-Glutamate + 598 ADP + 6 L-Methionine + 31 L-Serine + 15 L-Alanine + 17 L-Aspartate + 27 Glycine + 21 L-Asparagine + 28 L-Arginine + 5 L-Tryptophan + 26 L-Phenylalanine + 31 L-Lysine + 22 L-Tyrosine + 26 L-Threonine + 5 L-Cysteine + 49 L-Leucine + 17 L-Histidine + 34 L-Valine + 27 L-Proline + 37 L-Isoleucine  (cytoplasm)

6330. PAS_chr3_0218_COPII_TransM_ERGL1B_sec_Sec12p_Sar1p_Sec23p_Sec24p_Bet1p_Bos1p_complex Pre budding complex forming for soluble proteins
   H2O + GTP + PAS_chr3_0218 -> Phosphate + H+ + GDP + PAS_chr3_0218_COP_coated  (endoplasmic reticulum)

6331. PAS_chr3_0218_COPII_TransM_ERGL1B_sec_Sec12p_Sar1p_Shl23p_Lst1p_Bet1p_Bos1p_complex Pre budding complex forming for soluble proteins
   H2O + GTP + PAS_chr3_0218 -> Phosphate + H+ + GDP + PAS_chr3_0218_COP_coated  (endoplasmic reticulum)

6332. PAS_chr3_0218 Mature
   PAS_chr3_0218 -> PAS_chr3_0218_mature  (Golgi)

6333. PAS_chr3_0222_degradation_misfolding_c
   PAS_chr3_0222_misfolding -> PAS_chr3_0222_subunit  (cytoplasm)

6334. r_PAS_chr3_0222_subunit_degradation
   270 H2O + 270 ATP + PAS_chr3_0222_subunit -> 270 H+ + 270 Phosphate + 7 L-Glutamine + 8 L-Glutamate + 270 ADP + 4 L-Methionine + 15 L-Serine + 16 L-Alanine + 2 L-Aspartate + 9 Glycine + 8 L-Asparagine + 7 L-Arginine + 7 L-Tryptophan + 12 L-Phenylalanine + 10 L-Lysine + 16 L-Tyrosine + 17 L-Threonine + L-Cysteine + 24 L-Leucine + L-Histidine + 22 L-Valine + 11 L-Proline + 12 L-Isoleucine  (cytoplasm)

6335. PAS chr3 0222 OG M1 GLOG Golgi O linked manosylation I sec KTR complex
   2 GDP-D-mannose + PAS_chr3_0222_OG_M1 -> 2 GDP + PAS_chr3_0222_OG_M1_GOG_G1  (Golgi)

6336. PAS_chr3_0222_OG_M1_GOG_G1 Mature
   PAS_chr3_0222_OG_M1_GOG_G1 -> PAS_chr3_0222_OG_M1_GOG_G1_mature  (Golgi)

6337. PAS_chr3_0225 folding into p
   PAS_chr3_0225_peptide -> PAS_chr3_0225_folding  (peroxisome)

6338. PAS_chr3_0225 Misfolding
   PAS_chr3_0225_folding -> PAS_chr3_0225_misfolding  (peroxisome)

6339. PAS_chr3_0225 Misfolding
   PAS_chr3_0225_misfolding -> PAS_chr3_0225_subunit  (peroxisome)

6340. PAS_chr3_0226 folding into vm
   PAS_chr3_0226_peptide -> PAS_chr3_0226_folding  (vacuolar membrane)

6341. PAS_chr3_0226 Misfolding
   PAS_chr3_0226_folding -> PAS_chr3_0226_misfolding  (vacuolar membrane)

6342. PAS_chr3_0226 Misfolding
   PAS_chr3_0226_misfolding -> PAS_chr3_0226_subunit  (vacuolar membrane)

6343. PAS chr3 0236 ERAD misfold sec Kar2p complex
   8 ATP + 8 H2O + PAS_chr3_0236 -> 8 ADP + 8 Phosphate + 8 H+ + PAS_chr3_0236_misf  (endoplasmic reticulum)

6344. PAS_chr3_0236_ERAD2B
   PAS_chr3_0236_misf -> PAS_chr3_0236_misf_G1  (endoplasmic reticulum)

6345. PAS_chr3_0236_ER no real function3
   PAS_chr3_0236_misf_G1 -> PAS_chr3_0236_misf_G2  (endoplasmic reticulum)

6346. PAS_chr3_0236_ER no real function4
   PAS_chr3_0236_misf_G2 -> PAS_chr3_0236_misf_G3  (endoplasmic reticulum)

6347. PAS chr3 0236 GPImisfoldII
   PAS_chr3_0236_misf_G3 -> PAS_chr3_0236_misf_G4  (endoplasmic reticulum)

6348. PAS chr3 0236 sec Ubc6p Ubc7p Hrd1p Hrd3p Der1p complex
   PAS_chr3_0236_misf_G4 -> PAS_chr3_0236_misf_G5  (endoplasmic reticulum)

6349. PAS_chr3_0236_ERADM2_sec_Ubc6p_Ubc7p_Doa10p_complex
   PAS_chr3_0236_misf_G4 -> PAS_chr3_0236_misf_G5  (endoplasmic reticulum)

6350. PAS_chr3_0236_cycle_accumulation
   PAS_chr3_0236_misf -> PAS_chr3_0236_misf2  (endoplasmic reticulum)

6351. PAS chr3 0236 cycle accumulation sec acc kar2p complex
   80 ATP + 80 H2O + PAS_chr3_0236_misf2 -> 80 ADP + 80 Phosphate + 80 H+ + PAS_chr3_0236_misfolding_acc  (endoplasmic reticulum)

6352. PAS chr3 0236 ERAD sec Dsk2p Rad23p Uba1p complex
   PAS_chr3_0236_misf_G6 -> PAS_chr3_0236_misfolding  (cytoplasm)

6353. PAS_chr3_0236_degradation_misfolding_c
   PAS_chr3_0236_misfolding -> PAS_chr3_0236_subunit  (cytoplasm)

6354. r_PAS_chr3_0236_subunit_degradation
   401 H2O + 401 ATP + PAS_chr3_0236_subunit -> 401 H+ + 401 Phosphate + 9 L-Glutamine + 10 L-Glutamate + 401 ADP + 4 L-Methionine + 12 L-Serine + 24 L-Alanine + 7 L-Aspartate + 20 Glycine + 8 L-Asparagine + 12 L-Arginine + 8 L-Tryptophan + 26 L-Phenylalanine + 15 L-Lysine + 22 L-Tyrosine + 25 L-Threonine + 3 L-Cysteine + 41 L-Leucine + 10 L-Histidine + 22 L-Valine + 10 L-Proline + 22 L-Isoleucine  (cytoplasm)

6355. PAS_chr3_0236_COPII_TransM_ERGL1B_sec_Sec12p_Sar1p_Sec23p_Sec24p_Bet1p_Bos1p_complex Pre budding complex forming for soluble proteins
   H2O + GTP + PAS_chr3_0236 -> Phosphate + H+ + GDP + PAS_chr3_0236_COP_coated  (endoplasmic reticulum)

6356. PAS_chr3_0236_COPII_TransM_ERGL1B_sec_Sec12p_Sar1p_Shl23p_Lst1p_Bet1p_Bos1p_complex Pre budding complex forming for soluble proteins
   H2O + GTP + PAS_chr3_0236 -> Phosphate + H+ + GDP + PAS_chr3_0236_COP_coated  (endoplasmic reticulum)

6357. PAS_chr3_0236 Mature
   PAS_chr3_0236 -> PAS_chr3_0236_mature  (Golgi)

6358. PAS_chr3_0244 folding into n
   PAS_chr3_0244_peptide -> PAS_chr3_0244_folding  (nucleus)

6359. PAS_chr3_0244 Misfolding
   PAS_chr3_0244_folding -> PAS_chr3_0244_misfolding  (nucleus)

6360. PAS_chr3_0244 Misfolding
   PAS_chr3_0244_misfolding -> PAS_chr3_0244_subunit  (nucleus)

6361. PAS_chr3_0252_degradation_misfolding_c
   PAS_chr3_0252_misfolding -> PAS_chr3_0252_subunit  (cytoplasm)

6362. r_PAS_chr3_0252_subunit_degradation
   565 H2O + 565 ATP + PAS_chr3_0252_subunit -> 565 H+ + 565 Phosphate + 11 L-Glutamine + 18 L-Glutamate + 565 ADP + 9 L-Methionine + 27 L-Serine + 18 L-Alanine + 24 L-Aspartate + 34 Glycine + 27 L-Asparagine + 19 L-Arginine + 7 L-Tryptophan + 21 L-Phenylalanine + 22 L-Lysine + 22 L-Tyrosine + 24 L-Threonine + 4 L-Cysteine + 56 L-Leucine + 16 L-Histidine + 32 L-Valine + 15 L-Proline + 30 L-Isoleucine  (cytoplasm)

6363. PAS chr3 0252 M8 GLNG Golgi N linked glycosylation I sec Och1p complex
   GDP-D-mannose + PAS_chr3_0252_M8 -> GDP + PAS_chr3_0252_M8_GNG_G1  (Golgi)

6364. PAS chr3 0252 M8 GLNG Golgi N linked glycosylation II sec MPOLI complex
   1.8 GDP-D-mannose + PAS_chr3_0252_M8_GNG_G1 -> 1.8 GDP + PAS_chr3_0252_M8_GNG_G2  (Golgi)

6365. PAS chr3 0252 M8 GLNG Golgi N linked glycosylation III sec MPoLII complex
   6 GDP-D-mannose + PAS_chr3_0252_M8_GNG_G2 -> 6 GDP + PAS_chr3_0252_M8_GNG_G3  (Golgi)

6366. PAS chr3 0252 M8 GLNG Golgi N linked glycosylation II sec Mnn2pA complex
   0.2 GDP-D-mannose + PAS_chr3_0252_M8_GNG_G3 -> 0.2 GDP + PAS_chr3_0252_M8_GNG_G4  (Golgi)

6367. PAS_chr3_0252_M8_GNG_G4 Mature
   PAS_chr3_0252_M8_GNG_G4 -> PAS_chr3_0252_M8_GNG_G4_mature  (Golgi)

6368. PAS chr3 0252 M8 GLNG Golgi N linked glycosylation II sec Mnn2pB complex
   0.2 GDP-D-mannose + PAS_chr3_0252_M8_GNG_G3 -> 0.2 GDP + PAS_chr3_0252_M8_GNG_G4  (Golgi)

6369. PAS chr3 0252 M8 GLNG Golgi N linked glycosylation II sec Mnn2pC complex
   0.2 GDP-D-mannose + PAS_chr3_0252_M8_GNG_G3 -> 0.2 GDP + PAS_chr3_0252_M8_GNG_G4  (Golgi)

6370. PAS_chr3_0255 folding into m
   PAS_chr3_0255_peptide -> PAS_chr3_0255_folding  (mitochondrion)

6371. PAS_chr3_0255 Misfolding
   PAS_chr3_0255_folding -> PAS_chr3_0255_misfolding  (mitochondrion)

6372. PAS_chr3_0255 Misfolding
   PAS_chr3_0255_misfolding -> PAS_chr3_0255_subunit  (mitochondrion)

6373. PAS_chr3_0264 folding into m
   PAS_chr3_0264_peptide -> PAS_chr3_0264_folding  (mitochondrion)

6374. PAS_chr3_0264 Misfolding
   PAS_chr3_0264_folding -> PAS_chr3_0264_misfolding  (mitochondrion)

6375. PAS_chr3_0264 Misfolding
   PAS_chr3_0264_misfolding -> PAS_chr3_0264_subunit  (mitochondrion)

6376. PAS chr3 0271 ERAD misfold sec Kar2p complex
   14 ATP + 14 H2O + PAS_chr3_0271 -> 14 ADP + 14 Phosphate + 14 H+ + PAS_chr3_0271_misf  (endoplasmic reticulum)

6377. PAS_chr3_0271_ERAD2B
   PAS_chr3_0271_misf -> PAS_chr3_0271_misf_G1  (endoplasmic reticulum)

6378. PAS_chr3_0271_ER no real function3
   PAS_chr3_0271_misf_G1 -> PAS_chr3_0271_misf_G2  (endoplasmic reticulum)

6379. PAS_chr3_0271_ER no real function4
   PAS_chr3_0271_misf_G2 -> PAS_chr3_0271_misf_G3  (endoplasmic reticulum)

6380. PAS chr3 0271 GPImisfoldII
   PAS_chr3_0271_misf_G3 -> PAS_chr3_0271_misf_G4  (endoplasmic reticulum)

6381. PAS chr3 0271 sec Ubc6p Ubc7p Hrd1p Hrd3p Der1p complex
   PAS_chr3_0271_misf_G4 -> PAS_chr3_0271_misf_G5  (endoplasmic reticulum)

6382. PAS_chr3_0271_ERADM2_sec_Ubc6p_Ubc7p_Doa10p_complex
   PAS_chr3_0271_misf_G4 -> PAS_chr3_0271_misf_G5  (endoplasmic reticulum)

6383. PAS_chr3_0271_cycle_accumulation
   PAS_chr3_0271_misf -> PAS_chr3_0271_misf2  (endoplasmic reticulum)

6384. PAS chr3 0271 cycle accumulation sec acc kar2p complex
   140 ATP + 140 H2O + PAS_chr3_0271_misf2 -> 140 ADP + 140 Phosphate + 140 H+ + PAS_chr3_0271_misfolding_acc  (endoplasmic reticulum)

6385. PAS chr3 0271 ERAD sec Dsk2p Rad23p Uba1p complex
   PAS_chr3_0271_misf_G6 -> PAS_chr3_0271_misfolding  (cytoplasm)

6386. PAS_chr3_0271_degradation_misfolding_c
   PAS_chr3_0271_misfolding -> PAS_chr3_0271_subunit  (cytoplasm)

6387. r_PAS_chr3_0271_subunit_degradation
   703 H2O + 703 ATP + PAS_chr3_0271_subunit -> 703 H+ + 703 Phosphate + 16 L-Glutamine + 24 L-Glutamate + 703 ADP + 10 L-Methionine + 39 L-Serine + 30 L-Alanine + 21 L-Aspartate + 29 Glycine + 24 L-Asparagine + 21 L-Arginine + 13 L-Tryptophan + 38 L-Phenylalanine + 47 L-Lysine + 28 L-Tyrosine + 35 L-Threonine + 5 L-Cysteine + 58 L-Leucine + 8 L-Histidine + 30 L-Valine + 21 L-Proline + 45 L-Isoleucine  (cytoplasm)

6388. PAS_chr3_0271_COPII_TransM_ERGL1B_sec_Sec12p_Sar1p_Sec23p_Sec24p_Bet1p_Bos1p_complex Pre budding complex forming for soluble proteins
   H2O + GTP + PAS_chr3_0271 -> Phosphate + H+ + GDP + PAS_chr3_0271_COP_coated  (endoplasmic reticulum)

6389. PAS_chr3_0271_COPII_TransM_ERGL1B_sec_Sec12p_Sar1p_Shl23p_Lst1p_Bet1p_Bos1p_complex Pre budding complex forming for soluble proteins
   H2O + GTP + PAS_chr3_0271 -> Phosphate + H+ + GDP + PAS_chr3_0271_COP_coated  (endoplasmic reticulum)

6390. PAS_chr3_0271 Mature
   PAS_chr3_0271 -> PAS_chr3_0271_mature  (Golgi)

6391. PAS chr3 0282 ERAD misfold sec Kar2p complex
   17 ATP + 17 H2O + PAS_chr3_0282 -> 17 ADP + 17 Phosphate + 17 H+ + PAS_chr3_0282_misf  (endoplasmic reticulum)

6392. PAS_chr3_0282_ERAD2B
   PAS_chr3_0282_misf -> PAS_chr3_0282_misf_G1  (endoplasmic reticulum)

6393. PAS_chr3_0282_ER no real function3
   PAS_chr3_0282_misf_G1 -> PAS_chr3_0282_misf_G2  (endoplasmic reticulum)

6394. PAS_chr3_0282_ER no real function4
   PAS_chr3_0282_misf_G2 -> PAS_chr3_0282_misf_G3  (endoplasmic reticulum)

6395. PAS chr3 0282 GPImisfoldII
   PAS_chr3_0282_misf_G3 -> PAS_chr3_0282_misf_G4  (endoplasmic reticulum)

6396. PAS_chr3_0282_Survaliancecplx formation of misfoled protein_Yos9p_Hrd3p_Hrd1p_Usa1p_Der1p
   PAS_chr3_0282_misf_G4 -> PAS_chr3_0282_misf_G5  (endoplasmic reticulum)

6397. PAS_chr3_0282_cycle_accumulation
   PAS_chr3_0282_misf -> PAS_chr3_0282_misf2  (endoplasmic reticulum)

6398. PAS chr3 0282 cycle accumulation sec acc kar2p complex
   170 ATP + 170 H2O + PAS_chr3_0282_misf2 -> 170 ADP + 170 Phosphate + 170 H+ + PAS_chr3_0282_misfolding_acc  (endoplasmic reticulum)

6399. PAS chr3 0282 ERAD sec Dsk2p Rad23p Uba1p complex
   PAS_chr3_0282_misf_G6 -> PAS_chr3_0282_misfolding  (cytoplasm)

6400. PAS_chr3_0282_degradation_misfolding_c
   PAS_chr3_0282_misfolding -> PAS_chr3_0282_subunit  (cytoplasm)

6401. r_PAS_chr3_0282_subunit_degradation
   848 H2O + 848 ATP + PAS_chr3_0282_subunit -> 848 H+ + 848 Phosphate + 17 L-Glutamine + 23 L-Glutamate + 848 ADP + 24 L-Methionine + 57 L-Serine + 58 L-Alanine + 19 L-Aspartate + 57 Glycine + 18 L-Asparagine + 13 L-Arginine + 15 L-Tryptophan + 38 L-Phenylalanine + 25 L-Lysine + 32 L-Tyrosine + 48 L-Threonine + 12 L-Cysteine + 69 L-Leucine + 13 L-Histidine + 46 L-Valine + 20 L-Proline + 50 L-Isoleucine  (cytoplasm)

6402. PAS_chr3_0282_COPII_TransM_ERGL1B_sec_Sec12p_Sar1p_Sec23p_Sec24p_Bet1p_Bos1p_complex Pre budding complex forming for soluble proteins
   H2O + GTP + PAS_chr3_0282 -> Phosphate + H+ + GDP + PAS_chr3_0282_COP_coated  (endoplasmic reticulum)

6403. PAS_chr3_0282_COPII_TransM_ERGL1B_sec_Sec12p_Sar1p_Shl23p_Lst1p_Bet1p_Bos1p_complex Pre budding complex forming for soluble proteins
   H2O + GTP + PAS_chr3_0282 -> Phosphate + H+ + GDP + PAS_chr3_0282_COP_coated  (endoplasmic reticulum)